Nicotinate and nicotinamide metabolism in an organism or community that the file does not name
Subsystem of SRR9220662.asm1 (Gibbons-Lab/2021_microbiome_course_data), a genome-scale metabolic model of an organism or community that the file does not name. It holds 3 reactions and 2 genes.
The model file names no subsystems; reactions are grouped by the subsystem or pathway that their identifiers have in BiGG, VMH, KEGG or MetaCyc, so a group may be only a fragment of its pathway.

- L-Aspartate + Nicotinamide adenine dinucleotide -> 2 H+ + Iminoaspartate + Nicotinamide adenine dinucleotide - reduced in the cytosol. L-aspartate oxidase (EC 1.4.1.21), encoded by k141_192_4.
- L-Aspartate + Nicotinamide adenine dinucleotide phosphate -> 2 H+ + Iminoaspartate + Nicotinamide adenine dinucleotide phosphate - reduced in the cytosol. L-aspartate oxidase (EC 1.4.1.21), encoded by k141_192_4.
- H+ + Nicotinate + 5-Phospho-alpha-D-ribose 1-diphosphate <-> Nicotinate D-ribonucleotide + Diphosphate in the cytosol. NAPRTase (rev) (EC 2.4.2.11), encoded by k141_189_133.

Genes: k141_192_4, k141_189_133